One subsystem of AGORA2 Bifidobacterium longum DJO10A, a genome-scale metabolic model of Bifidobacterium longum DJO10A, version 2.01: 15 reactions and 7 genes.

1. aconitase (half-reaction A, Citrate hydro-lyase), EC 4.2.1.3
   Citrate ⇌ cis-Aconitate + H2O  (cytosol)
   Genes: 6666666.58915.peg.292 and 6666666.58915.peg.292

2. aconitase (half-reaction B, Isocitrate hydro-lyase), EC 4.2.1.3
   cis-Aconitate + H2O ⇌ Isocitrate  (cytosol)
   Genes: 6666666.58915.peg.292 and 6666666.58915.peg.292

3. Isocitrate Dehydrogenase (NADP), EC 1.1.1.42
   Isocitrate + NADP+ → 2-Oxoglutarate + CO2 + NADPH  (cytosol)
   Genes: 6666666.58915.peg.426

4. Oxaloacetate synthase, reversible, EC 2.3.3.1, 2.3.3.3, 4.1.3.7
   Citrate + CoA + H+ ⇌ Acetyl-CoA + H2O + Oxaloacetate  (cytosol)
   Genes: 6666666.58915.peg.1969

5. Malate Dehydrogenase, EC 1.1.1.299, 1.1.1.37
   L-malate + NAD+ ⇌ H+ + NADH + Oxaloacetate  (cytosol)

6. phosphoenolpyruvate carboxykinase, EC 4.1.1.49
   ATP + Oxaloacetate → ADP + CO2 + Phosphoenolpyruvate  (cytosol)

7. succinate dehyrdogenase, EC 1.3.99.1
   FADH2 + Ubiquinone-8 ⇌ FAD + Ubiquinol-8  (cytosol)

8. fumarate reductase, EC 1.3.99.1
   Fumarate + Menaquinol 8 → Menaquinone 8 + Succinate  (cytosol)
   Genes: (6666666.58915.peg.716 and 6666666.58915.peg.715) or 6666666.58915.peg.715

9. succinate dehydrogenase (irreversible) (menaquinone8)
   Menaquinone 8 + Succinate → Fumarate + Menaquinol 8  (cytosol)
   Genes: 6666666.58915.peg.715 and 6666666.58915.peg.716

10. fumarate reductase, EC 1.3.99.1
   2-Demethylmenaquinol 8 + Fumarate → 2-Demethylmenaquinone 8 + Succinate  (cytosol)
   Genes: (6666666.58915.peg.716 and 6666666.58915.peg.715) or 6666666.58915.peg.715

11. succinate dehydrogenase, EC 1.3.5.2
   FAD + Succinate ⇌ FADH2 + Fumarate  (cytosol)

12. fumarate reductase, EC 1.3.99.1
   Fumarate + Ubiquinol-8 → Ubiquinone-8 + Succinate  (cytosol)

13. succinate dehydrogenase (irreversible), EC 1.3.5.2
   Ubiquinone-8 + Succinate → Fumarate + Ubiquinol-8  (cytosol)
   Genes: (6666666.58915.peg.716 and 6666666.58915.peg.715) or 6666666.58915.peg.715

14. Fumarase, EC 4.2.1.2
   Fumarate + H2O ⇌ L-malate  (cytosol)

15. succinyl-CoA synthetase (ADP-forming), EC 6.2.1.5
   ATP + CoA + Succinate ⇌ ADP + phosphate + Succinyl-CoA  (cytosol)
   Genes: 6666666.58915.peg.483 and 6666666.58915.peg.482

Subsystem: Citric acid cycle